Terpenoid backbone biosynthesis in Bacillus firmus DS1
Subsystem of AGORA 1.03 Bacillus firmus DS1, a genome-scale metabolic model of Bacillus firmus DS1. It holds 18 reactions and 11 genes.

1. Dehydrosqualene desaturase (EC 1.14.99.-) (DHSQLD)
   Dehydrosqualene + 3 Flavin adenine dinucleotide oxidized => 4,4-Diaponeurosporene + 3 Flavin adenine dinucleotide reduced  (cytosol)
   Genes: g.209412.CDS.2865

2. 1-deoxy-D-xylulose 5-phosphate synthase (DXPS), EC 2.2.1.7
   Glyceraldehyde 3-phosphate + proton + pyruvate => carbon dioxide + 1-deoxy-D-xylulose 5-phosphate  (cytosol)
   Genes: g.209412.CDS.2474

3. 1-deoxy-D-xylulose reductoisomerase, reversible (DXPRIr)
   1-deoxy-D-xylulose 5-phosphate + proton + Nicotinamide adenine dinucleotide phosphate - reduced <=> 2-C-methyl-D-erythritol 4-phosphate + Nicotinamide adenine dinucleotide phosphate  (cytosol)
   Genes: g.209412.CDS.1078

4. 2-C-methyl-D-erythritol 4-phosphate cytidylyltransferase (MEPCT), EC 2.7.7.60
   2-C-methyl-D-erythritol 4-phosphate + CTP + proton => 4-(cytidine 5-diphospho)-2-C-methyl-D-erythritol + Diphosphate  (cytosol)
   Genes: g.209412.CDS.4566

5. 4-(cytidine 5-diphospho)-2-C-methyl-D-erythritol kinase (CDPMEK), EC 2.7.1.148
   4-(cytidine 5-diphospho)-2-C-methyl-D-erythritol + ATP => 2-phospho-4-(cytidine 5-diphospho)-2-C-methyl-D-erythritol + ADP + proton  (cytosol)
   Genes: g.209412.CDS.4805

6. 2-C-methyl-D-erythritol 2,4-cyclodiphosphate synthase (MECDPS), EC 4.6.1.12
   2-phospho-4-(cytidine 5-diphospho)-2-C-methyl-D-erythritol => 2-C-methyl-D-erythritol 2,4-cyclodiphosphate + CMP  (cytosol)
   Genes: g.209412.CDS.4776

7. 2C-methyl-D-erythritol 2,4 cyclodiphosphate dehydratase (MECDPDH2)
   2-C-methyl-D-erythritol 2,4-cyclodiphosphate + Nicotinamide adenine dinucleotide - reduced => 1-hydroxy-2-methyl-2-(E)-butenyl 4-diphosphate + Water + Nicotinamide adenine dinucleotide  (cytosol)
   Genes: g.209412.CDS.4710

8. 1-hydroxy-2-methyl-2-(E)-butenyl 4-diphosphate reductase (dmpp) (DMPPS), EC 1.17.1.2
   1-hydroxy-2-methyl-2-(E)-butenyl 4-diphosphate + proton + Nicotinamide adenine dinucleotide - reduced => Dimethylallyl diphosphate + Water + Nicotinamide adenine dinucleotide  (cytosol)
   Genes: g.209412.CDS.4752

9. 4-hydroxy-3-methylbut-2-enyl diphosphate reductase (NADP), reversible (DMPPS2r)
   1-hydroxy-2-methyl-2-(E)-butenyl 4-diphosphate + proton + Nicotinamide adenine dinucleotide phosphate - reduced <=> Dimethylallyl diphosphate + Water + Nicotinamide adenine dinucleotide phosphate  (cytosol)
   Genes: g.209412.CDS.4752

10. 1-hydroxy-2-methyl-2-(E)-butenyl 4-diphosphate reductase (ipdp) (IPDPS), EC 1.17.1.2
   1-hydroxy-2-methyl-2-(E)-butenyl 4-diphosphate + proton + Nicotinamide adenine dinucleotide - reduced => Water + Isopentenyl diphosphate + Nicotinamide adenine dinucleotide  (cytosol)
   Genes: g.209412.CDS.4752

11. geranylgeranyltranstransferase (GGTT), EC 2.5.1.81
   2-trans,6-trans,10-trans-geranylgeranyl diphosphate(3-) + Isopentenyl diphosphate => all-trans-Pentaprenyl diphosphate + Diphosphate  (cytosol)
   Genes: g.209412.CDS.2155 or g.209412.CDS.2065

12. trans-pentaprenyltranstransferase (PPTT), EC 2.5.1.-
   Isopentenyl diphosphate + all-trans-Pentaprenyl diphosphate => all-trans-Hexaprenyl diphosphate + Diphosphate  (cytosol)
   Genes: g.209412.CDS.2155 or g.209412.CDS.2065

13. trans-hexaprenyltranstransferase (HEXTT), EC 2.5.1.-
   all-trans-Hexaprenyl diphosphate + Isopentenyl diphosphate => all-trans-Heptaprenyl diphosphate + Diphosphate  (cytosol)
   Genes: g.209412.CDS.2155 and g.209412.CDS.2065

14. all-trans-Heptaprenyltransferase (HETT)
   all-trans-Heptaprenyl diphosphate + Isopentenyl diphosphate => all-trans-Octaprenyl diphosphate + Diphosphate  (cytosol)
   Genes: unknown gene

15. isopentenyl-diphosphateNAD(P)+ oxidoreductase (IPDPS2)
   1-hydroxy-2-methyl-2-(E)-butenyl 4-diphosphate + proton + Nicotinamide adenine dinucleotide phosphate - reduced => Water + Isopentenyl diphosphate + Nicotinamide adenine dinucleotide phosphate  (cytosol)
   Genes: g.209412.CDS.4752

16. geranylgeranyltransferase (GGT)
   2 2-trans,6-trans,10-trans-geranylgeranyl diphosphate(3-) <=> Prephytoene diphosphate + Diphosphate  (cytosol)
   Genes: g.209412.CDS.2513

17. geranylgeranyltransferase (PPHTDK)
   Prephytoene diphosphate <=> Phytoene + Diphosphate  (cytosol)
   Genes: g.209412.CDS.2513

18. geranylgeranyltransferase (PPHTDT)
   Prephytoene diphosphate <=> 15-cis-Phytoene + Diphosphate  (cytosol)
   Genes: g.209412.CDS.2513

Genes: g.209412.CDS.4805, g.209412.CDS.2865, g.209412.CDS.4752, g.209412.CDS.1078, g.209412.CDS.2474, g.209412.CDS.2513, g.209412.CDS.2155, g.209412.CDS.2065, g.209412.CDS.4710, g.209412.CDS.4776, g.209412.CDS.4566